# Cardiolipin Biosynthesis CL(i-14:0/16:0/18:2(9Z,11Z)/21:0) (PW237444)

Organism: Homo sapiens
Category: Metabolic

## Description
Cardiolipin (CL) is an important component of the inner mitochondrial membrane where it constitutes about 20% of the total lipid composition. It is essential for the optimal function of numerous enzymes that are involved in mitochondrial energy metabolism (Wikipedia). Cardiolipin biosynthesis occurs mainly in the mitochondria, but there also exists an alternative synthesis route for CDP-diacylglycerol that takes place in the endoplasmic reticulum. This second route may supplement this pathway. All membrane-localized enzymes are coloured dark green in the image. First, dihydroxyacetone phosphate (or glycerone phosphate) from glycolysis is used by the cytosolic enzyme glycerol-3-phosphate dehydrogenase [NAD(+)] to synthesize sn-glycerol 3-phosphate. Second, the mitochondrial outer membrane enzyme glycerol-3-phosphate acyltransferase esterifies an acyl-group to the sn-1 position of sn-glycerol 3-phosphate to form 1-acyl-sn-glycerol 3-phosphate (lysophosphatidic acid or LPA). Third, the enzyme 1-acyl-sn-glycerol-3-phosphate acyltransferase converts LPA into phosphatidic acid (PA or 1,2-diacyl-sn-glycerol 3-phosphate) by esterifying an acyl-group to the sn-2 position of the glycerol backbone. PA is then transferred to the inner mitochondrial membrane to continue cardiolipin synthesis. Fourth, magnesium-dependent phosphatidate cytidylyltransferase catalyzes the conversion of PA into CDP-diacylglycerol. Fifth, CDP-diacylglycerol--glycerol-3-phosphate 3-phosphatidyltransferase synthesizes phosphatidylglycerophosphate (PGP). Sixth, phosphatidylglycerophosphatase and protein-tyrosine phosphatase dephosphorylates PGP to form phosphatidylglycerol (PG). Last, cardiolipin synthase catalyzes the synthesis of cardiolipin by transferring a phosphatidyl group from a second CDP-diacylglycerol to PG. It requires a divalent metal cation cofactor.

## Reactions among these elements
1. Dihydroxyacetone phosphate + NADH => Glycerol 3-phosphate + NAD; enzyme: Glycerol-3-phosphate dehydrogenase [NAD(+)], cytoplasmic (GPD1)
2. Isotetradecanoyl-CoA + Glycerol 3-phosphate => Coenzyme A + LysoPA(i-14:0/0:0); enzyme: Glycerol-3-phosphate acyltransferase (GPAM)

## Proteins
Glycerol-3-phosphate dehydrogenase [NAD(+)], cytoplasmic (GPD1, P21695); 1-Acyl-sn-glycerol-3-phosphate acyltransferase epsilon (AGPAT5, Q9NUQ2); Phosphatidate cytidylyltransferase 2 (CDS2, O95674); CDP-diacylglycerol--glycerol-3-phosphate 3-phosphatidyltransferase, mitochondrial (PGS1, Q32NB8); Phosphatidylglycerophosphatase and protein-tyrosine phosphatase 1 (PTPMT1, Q8WUK0); Cardiolipin synthase (CRLS1, Q9UJA2); Glycerol-3-phosphate acyltransferase

## Genes in the diagram
GPAM

## Metabolites
Coenzyme A; Cytidine monophosphate; Cytidine triphosphate; Dihydroxyacetone phosphate; Glycerol 3-phosphate; Hydrogen Ion; Isotetradecanoyl-CoA; LysoPA(i-14:0/0:0); NAD; NADH; PG(16:0/16:0); Phosphate; Pyrophosphate; Water

## References
PMID 16678169, PMID 21173190, PMID 22409430, PMID 18238778, PMID 16460752